Carbon fixation pathways in prokaryotes in Streptococcus pneumoniae (strain AP200)
Subsystem of Path2Models BMID000000142041, a genome-scale metabolic model of Streptococcus pneumoniae (strain AP200). It holds 17 reactions and 27 genes.
The model assigns no subsystems; reactions are grouped by the KEGG pathway of their KEGG reaction, so a group may be only a fragment of its pathway. Arrows are two-way because the pipeline did not curate directions.

reaction | equation | compartment | EC | gene rule | PMID
MNXR4502_i: acetyl-CoA:phosphate acetyltransferase | CoA + acetyl phosphate(2-) <-> acetyl-CoA(4-) + phosphate | intracellular | 2.3.1.8 | SPAP_1093 or MetaCyc_GHDB_1091_MONOMER | -
MNXR358_i: Acetyl-CoA:carbon-dioxide ligase (ADP-forming) | H(+) + malonyl-CoA(5-) + ADP + phosphate <-> acetyl-CoA(4-) + ATP + bicarbonate | intracellular | 6.4.1.2 | SPAP_0441 or SPAP_0443 or SPAP_0444 or SPAP_0445 | -
MNXR56605_i: pyruvate:ferredoxin 2-oxidoreductase (CoA-acetylating) | H(+) + CO(2) + reduced ferredoxin + acetyl-CoA(4-) <-> CoA + oxidized ferredoxin + pyruvate | intracellular | 1.2.7.-, 1.2.7.1 | SPAP_0300 or SPAP_0473 or SPAP_1050 or SPAP_1051 or SPAP_1052 or SPAP_1053 | -
MNXR3972_i: 2-oxoglutarate:ferredoxin oxidoreductase (decarboxylating) | 2 H(+) + CO(2) + 2 reduced ferredoxin + succinyl-CoA(5-) <-> CoA + 2 oxidized ferredoxin + 2-oxoglutarate | intracellular | 1.2.7.3 | SPAP_1053 | -
MNXR4414_i: ATP:pyruvate,water phosphotransferase | H2O + pyruvate + ATP <-> 2 H(+) + AMP + phosphoenolpyruvate + phosphate | intracellular | 2.7.9.2 | SPAP_0926 or MetaCyc_GHDB_770_MONOMER | -
MNXR4381_i: phosphate:oxaloacetate carboxy-lyase (adding phosphate;phosphoenolpyruvate-forming) | H(+) + oxaloacetate + phosphate <-> CO(2) + H2O + phosphoenolpyruvate | intracellular | 4.1.1.31 | SPAP_1127 | -
MNXR7109_i: (3S)-3-carboxy-3-hydroxypropanoyl-CoA glyoxylate-lyase (acetyl-CoA-forming) | acetyl-CoA(4-) + glyoxylate <-> (S)-malyl-CoA | intracellular | 4.1.3.24 | - | -
MNXR453_i: Acetate:CoA ligase (AMP-forming) | diphosphate(3-) + AMP + acetyl-CoA(4-) <-> CoA + acetate + ATP | intracellular | 6.2.1.1 | MetaCyc_GHDB_2223_MONOMER | -
MNXR390_i: ATP:acetate phosphotransferase | acetyl phosphate(2-) + ADP <-> acetate + ATP | intracellular | 2.7.2.1, 2.7.2.15 | SPAP_2069 or MetaCyc_GHDB_2067_MONOMER | -
MNXR3644_i: 5-methyltetrahydrofolate:NAD+ oxidoreductase | H(+) + NADH(2-) + (6R)-5,10-methylenetetrahydrofolate <-> 5-methyltetrahydrofolate(2-) + NAD(+) | intracellular | 1.5.1.20 | SPAP_0578 or MetaCyc_GHDB_577_MONOMER | -
MNXR3464_i: (S)-malate:NAD+ oxidoreductase | H(+) + NADH(2-) + oxaloacetate <-> NAD(+) + (S)-malate | intracellular | 1.1.1.299, 1.1.1.37, 1.1.1.38 | - | -
MNXR2338_i: (S)-malate hydro-lyase (fumarate-forming) | H2O + fumarate(2-) <-> (S)-malate | intracellular | 4.2.1.2 | - | -
MNXR3642_i: 5,10-methylenetetrahydrofolate:NADP+ oxidoreductase | (6R)-5,10-methylenetetrahydrofolate + NADP(+) <-> (6R)-5,10-methenyltetrahydrofolate + NADPH | intracellular | 1.5.1.5 | SPAP_0794 or MetaCyc_GHDB_793_MONOMER | -
MNXR3641_i: 5,10-Methenyltetrahydrofolate 5-hydrolase (decyclizing) | H2O + (6R)-5,10-methenyltetrahydrofolate <-> H(+) + 10-formyltetrahydrofolate(2-) | intracellular | 3.5.4.9, 6.3.4.3 | SPAP_0794 or MetaCyc_GHDB_793_MONOMER | -
MNXR2319_i: Formate:tetrahydrofolate ligase (ADP-forming) | ATP + formate + (6S)-5,6,7,8-tetrahydrofolate <-> 10-formyltetrahydrofolate(2-) + ADP + phosphate | intracellular | 3.5.4.9, 6.3.4.3 | SPAP_1254 or SPAP_0097 or SPAP_0099 or MetaCyc_GHDB_1252_MONOMER | -
MNXR443_i: citrate hydro-lyase (cis-aconitate-forming) | H2O + cis-aconitate(3-) <-> citrate | intracellular | 4.2.1.3, 4.2.1.4 | - | -
MNXR1863_i: (S)-3-Hydroxybutanoyl-CoA hydro-lyase | H2O + crotonoyl-CoA(4-) <-> (S)-3-hydroxybutanoyl-CoA(4-) | intracellular | 4.2.1.-, 4.2.1.116, 4.2.1.17, 4.2.1.55 | MetaCyc_GHDB_432_MONOMER | -